Cardiolipin Biosynthesis CL(10:0/20:0/i-21:0/23:0) (SMP0600892)

Organism: Rattus norvegicus
Category: Metabolite Pathway / Metabolic
Propagated by homology from SMP0179031

Summary
Cardiolipin (CL) is an important component of the inner mitochondrial membrane where it constitutes about 20% of the total lipid composition. It is essential for the optimal function of numerous enzymes that are involved in mitochondrial energy metabolism (Wikipedia). Cardiolipin biosynthesis occurs mainly in the mitochondria, but there also exists an alternative synthesis route for CDP-diacylglycerol that takes place in the endoplasmic reticulum. This second route may supplement this pathway. All membrane-localized enzymes are coloured dark green in the image. First, dihydroxyacetone phosphate (or glycerone phosphate) from glycolysis is used by the cytosolic enzyme glycerol-3-phosphate dehydrogenase [NAD(+)] to synthesize sn-glycerol 3-phosphate. Second, the mitochondrial outer membrane enzyme glycerol-3-phosphate acyltransferase esterifies an acyl-group to the sn-1 position of sn-glycerol 3-phosphate to form 1-acyl-sn-glycerol 3-phosphate (lysophosphatidic acid or LPA). Third, the enzyme 1-acyl-sn-glycerol-3-phosphate acyltransferase converts LPA into phosphatidic acid (PA or 1,2-diacyl-sn-glycerol 3-phosphate) by esterifying an acyl-group to the sn-2 position of the glycerol backbone. PA is then transferred to the inner mitochondrial membrane to continue cardiolipin synthesis. Fourth, magnesium-dependent phosphatidate cytidylyltransferase catalyzes the conversion of PA into CDP-diacylglycerol. Fifth, CDP-diacylglycerol--glycerol-3-phosphate 3-phosphatidyltransferase synthesizes phosphatidylglycerophosphate (PGP). Sixth, phosphatidylglycerophosphatase and protein-tyrosine phosphatase dephosphorylates PGP to form phosphatidylglycerol (PG). Last, cardiolipin synthase catalyzes the synthesis of cardiolipin by transferring a phosphatidyl group from a second CDP-diacylglycerol to PG. It requires a divalent metal cation cofactor.

References
PMID 15057822, PMID 22673903, PMID 15489334, PMID 15632090